L-proline biosynthesis I in Eggerthella lenta DSM 2243
Subsystem of Generated by homology with MetaCyc database (JunGeng/Microbiota-D3), a genome-scale metabolic model of Eggerthella lenta DSM 2243. It holds 3 reactions and 3 genes.

1. glutamate 5-kinase;gamma-glutamyl kinase (GLUTKIN-RXN), EC 2.7.2.11
   ATP + L-glutamate → ADP + gamma-L-glutamyl 5-phosphate  (system)
   Genes: proB

2. glutamate-5-semialdehyde dehydrogenase;gamma-glutamyl phosphate reductase (GLUTSEMIALDEHYDROG-RXN), EC 1.2.1.41
   gamma-L-glutamyl 5-phosphate + NADPH + H+ → L-glutamate-5-semialdehyde + NADP+ + phosphate  (system)
   Genes: LUA64_RS09695

3. pyrroline-5-carboxylate reductase;PCA reductase (PYRROLINECARBREDUCT-RXN), EC 1.5.1.2
   (S)-1-pyrroline-5-carboxylate + NADH-P-OR-NOP + 2 H+ → NAD(P)+ + L-proline  (system)
   Genes: WP_015761060.1